Histidine metabolism in Salmonella enterica subsp enterica serovar Agona str 48 E 08
Subsystem of AGORA2 Salmonella enterica subsp enterica serovar Agona str 48 E 08, a genome-scale metabolic model of Salmonella enterica subsp enterica serovar Agona str 48 E 08, version 2.01. It holds 19 reactions and 27 genes.

- ATP + 5-Phospho-alpha-D-ribose 1-diphosphate -> Diphosphate + 1-(5-Phosphoribosyl)-ATP in the cytosol. ATP phosphoribosyltransferase (EC 2.4.2.17), encoded by 1265675.3.3531_1.peg. MetaNetX MNXR68424.
- H2O + 1-(5-Phosphoribosyl)-ATP -> H+ + Diphosphate + 1-(5-Phosphoribosyl)-AMP in the cytosol. phosphoribosyl-ATP pyrophosphatase (EC 3.6.1.31), encoded by 1265675.3.3524_5_4.peg. MetaNetX MNXR4426.
- H2O + 1-(5-Phosphoribosyl)-AMP -> 1-(5-Phosphoribosyl)-5-[(5-phosphoribosylamino)methylideneamino]imidazole-4-carboxamide in the cytosol. phosphoribosyl-AMP cyclohydrolase (EC 3.5.4.19), encoded by 1265675.3.3524_5_4.peg. MetaNetX MNXR4424.
- 1-(5-Phosphoribosyl)-5-[(5-phosphoribosylamino)methylideneamino]imidazole-4-carboxamide <-> 5-[(5-phospho-1-deoxyribulos-1-ylamino)methylideneamino]-1-(5-phosphoribosyl)imidazole-4-carboxamide in the cytosol. 1-(5-phosphoribosyl)-5-[(5-phosphoribosylamino)methylideneamino)imidazole-4-carboxamide isomerase (EC 5.3.1.16), encoded by 1265675.3.3526_6.peg. MetaNetX MNXR4439.
- L-glutamine + 5-[(5-phospho-1-deoxyribulos-1-ylamino)methylideneamino]-1-(5-phosphoribosyl)imidazole-4-carboxamide -> 5-Amino-1-(5-Phospho-D-ribosyl)imidazole-4-carboxamide + D-erythro-1-(Imidazol-4-yl)glycerol 3-phosphate + L-glutamate + H+ in the cytosol. Imidazole-glycerol-3-phosphate synthase (EC 2.4.2.-), encoded by 1265675.3.3527_7.peg. MetaNetX MNXR31741.
- D-erythro-1-(Imidazol-4-yl)glycerol 3-phosphate -> H2O + 3-(Imidazol-4-yl)-2-oxopropyl phosphate in the cytosol. imidazoleglycerol-phosphate dehydratase (EC 4.2.1.19), encoded by 1265675.3.3528_11_8.peg. MetaNetX MNXR3090.
- 2-Oxoglutarate + L-Histidinol phosphate <-> L-glutamate + 3-(Imidazol-4-yl)-2-oxopropyl phosphate in the cytosol. Histidinol-phosphate aminotransferase (EC 2.6.1.9), encoded by 1265675.3.3529_9.peg. MetaNetX MNXR31722.
- H2O + L-Histidinol phosphate -> L-Histidinol + phosphate in the cytosol. histidinol-phosphatase (EC 3.1.3.15), encoded by 1265675.3.3528_11_8.peg. MetaNetX MNXR2969.
- H2O + L-Histidinol + 2 NAD+ -> 3 H+ + L-histidine + 2 NADH in the cytosol. histidinol dehydrogenase (EC 1.1.1.23), encoded by 1265675.3.3530_15.peg. MetaNetX MNXR2968.
- L-histidine -> Ammonium + Urocanate in the cytosol. Histidase (EC 4.3.1.3), encoded by WP_001095229.1 or SA48_RS26900. MetaNetX MNXR83116.
- H2O + Urocanate -> 4-Imidazolone-5-propanoate in the cytosol. Urocanase (EC 4.2.1.49), encoded by SA48_RS26905 or WP_001115217.1. KEGG R02914; MetaNetX MNXR105150.
- 4-Imidazolone-5-propanoate + H2O -> N-Formimidoyl-L-glutamate + H+ in the cytosol. Imidazolonepropionase (EC 3.5.2.7), encoded by SA48_RS26920 or WP_001249477.1. Rhea 23663; KEGG R02288; MetaNetX MNXR100896.
- N-Formimidoyl-L-glutamate + H2O + H+ -> Formamide + L-glutamate in the cytosol. formimidoylglutamase (EC 3.5.3.8), encoded by SA48_RS26915 or SA48_RS28130. MetaNetX MNXR33152.
- H+ + L-histidine -> CO2 + Histamine in the cytosol. Histidine Decarboxylase (EC 4.1.1.22, 4.1.1.28), encoded by SA48_RS24535 or WP_001005548.1. Rhea 20843; KEGG R01167; MetaNetX MNXR100581.
- L-Histidinol + NAD+ <-> H+ + L-Histidinal + NADH in the cytosol. L-histidinol:NAD+ oxidoreductase, encoded by (SA48_RS22775 or WP_000009622.1) or (SA48_RS22775 or WP_000009622.1). MetaNetX MNXR58251.
- H2O + L-Histidinal + NAD+ -> 2 H+ + L-histidine + NADH in the cytosol. L-histidinal:NAD+ oxidoreductase, encoded by (SA48_RS22775 or WP_000009622.1) or (WP_000009622.1 or SA48_RS22775). MetaNetX MNXR59227.
- H2O + imidazole-4-acetaldehyde + NAD+ -> 2 H+ + imidazol-4-ylacetate + NADH in the cytosol. Imidazole Acetaldeyde Dehydrogenase (EC 1.2.1.3), encoded by WP_000153505.1 or WP_000985847.1 or WP_001075642.1 or SA48_RS11405 or WP_001097674.1 or WP_000183988.1. Rhea 31062; KEGG R04065; MetaNetX MNXR95745.
- H2O + Indole-3-acetamide -> indole-3-acetate + Ammonium in the cytosol. iad[c] amidohydrolase (EC 3.5.1.4), encoded by SA48_RS25670. MetaNetX MNXR81679.
- H2O + N-Formyl-L-aspartate <-> L-aspartate + Formate in the cytosol. N-Formyl-L-aspartate amidohydrolase, encoded by SA48_RS21170.